1193532.0 (lanl/friendlyNets): Ubiquinone and other terpenoid-quinone biosynthesis
Organism: uncultured Butyricicoccus sp.
11 reactions and 5 genes.
The model file names no subsystems; reactions are grouped by the subsystem or pathway that their identifiers have in BiGG, VMH, KEGG or MetaCyc, so a group may be only a fragment of its pathway.

- 2-Oxoglutarate + L-Tyrosine <-> L-Glutamate + p-hydroxyphenylpyruvate in the cytosol. L-Tyrosine:2-oxoglutarate aminotransferase (EC 2.6.1.1, 2.6.1.5, 2.6.1.57), encoded by SCI73700.1 or SCI73700.1 or SCJ15771.1 or SCI70188.1 or SCI73700.1 or SCI36677.1 or SCI68257.1.
- Chorismate -> 4-Hydroxybenzoate + Pyruvate in the cytosol. chorismate pyruvate-lyase (4-hydroxybenzoate-forming) (EC 4.1.3.40), no gene assigned.
- 4-Hydroxybenzoate + Farnesylfarnesylgeraniol -> 3-Octaprenyl-4-hydroxybenzoate + PPi + H+ in the cytosol. all-trans-octaprenyl-diphosphate:4-hydroxybenzoate 3-octaprenyltransferase (EC 2.5.1.-, 2.5.1.39), no gene assigned.
- Chorismate -> Isochorismate in the cytosol. Chorismate hydroxymutase (EC 5.4.4.2, 5.4.99.6), no gene assigned.
- Isochorismate + 2-Oxoglutarate + H+ -> CO2 + 2-Succinyl-5-enolpyruvyl-6-hydroxy-3-cyclohexene-1-carboxylate in the cytosol. 2-succinyl-5-enolpyruvyl-6-hydroxy-3-cyclohexene-1-carboxylate synthase (EC 2.2.1.9), no gene assigned.
- 2-Succinyl-5-enolpyruvyl-6-hydroxy-3-cyclohexene-1-carboxylate -> SHCHC + Pyruvate in the cytosol. 2-succinyl-6-hydroxy-2,4-cyclohexadiene-1-carboxylate synthase (EC 4.2.99.20), no gene assigned.
- SHCHC -> H2O + Succinylbenzoate in the cytosol. (1R,6R)-6-hydroxy-2-succinylcyclohexa-2,4-diene-1-carboxylate hydrolyase (2-succinylbenzoate-forming) (EC 4.2.1.113), no gene assigned.
- Succinylbenzoate + ATP + CoA -> PPi + AMP + H+ + Succinylbenzoyl-CoA in the cytosol. O-Succinylbenzoate:CoA ligase (AMP-forming) (EC 6.2.1.26), no gene assigned.
- 2-Octaprenyl-6-methoxyphenol + NADPH + O2 -> H2O + NADP + H+ + 2-Octaprenyl-6-methoxy-1,4-benzoquinone in the cytosol. rxn03396 (EC 1.14.13.-), no gene assigned.
- 2-Octaprenyl-6-methoxy-1,4-benzoquinone + S-Adenosyl-L-methionine -> 2-Octaprenyl-3-methyl-6-methoxy-1,4-benzoquinone + S-Adenosyl-homocysteine + H+ in the cytosol. rxn03397_c0 (EC 2.1.1.201), no gene assigned.
- NADPH + O2 + H+ + 2-Octaprenyl-3-methyl-6-methoxy-1,4-benzoquinone -> 2-Octaprenyl-3-methyl-5-hydroxy-6-methoxy-1,4-benzoquinone + H2O + NADP in the cytosol. 2-Octaprenyl-3-methyl-6-methoxy-1,4-benzoquinone ,NADPH2:oxygen oxidoreductase (EC 1.14.13.-), no gene assigned.